# Endothelial lipase (gene LIPG, UniProt Q9Y5X9, HMDBP00239, locus 18q21.1); also called EDL, EL, Endothelial cell-derived lipase (part 17 of 28)

Organism: Homo sapiens

## Associated metabolites
TG(20:1(11Z)/18:4(6Z,9Z,12Z,15Z)/18:4(6Z,9Z,12Z,15Z)); TG(20:1(11Z)/18:4(6Z,9Z,12Z,15Z)/20:4(8Z,11Z,14Z,17Z)); TG(20:1(11Z)/18:4(6Z,9Z,12Z,15Z)/20:5(5Z,8Z,11Z,14Z,17Z)); TG(20:1(11Z)/18:4(6Z,9Z,12Z,15Z)/22:5(7Z,10Z,13Z,16Z,19Z)); TG(20:1(11Z)/18:4(6Z,9Z,12Z,15Z)/22:6(4Z,7Z,10Z,13Z,16Z,19Z)); TG(20:1(11Z)/18:4(6Z,9Z,12Z,15Z)/O-18:0); TG(20:1(11Z)/20:4(8Z,11Z,14Z,17Z)/20:1(11Z)); TG(20:1(11Z)/20:4(8Z,11Z,14Z,17Z)/20:3(5Z,8Z,11Z)); TG(20:1(11Z)/20:4(8Z,11Z,14Z,17Z)/22:1(13Z)); TG(20:1(11Z)/20:4(8Z,11Z,14Z,17Z)/24:1(15Z)); TG(20:1(11Z)/20:4(8Z,11Z,14Z,17Z)/18:2(9Z,12Z)); TG(20:1(11Z)/20:4(8Z,11Z,14Z,17Z)/18:3(6Z,9Z,12Z)); TG(20:1(11Z)/20:4(8Z,11Z,14Z,17Z)/20:2n6); TG(20:1(11Z)/20:4(8Z,11Z,14Z,17Z)/20:3n6); TG(20:1(11Z)/20:4(8Z,11Z,14Z,17Z)/20:4(5Z,8Z,11Z,14Z)); TG(20:1(11Z)/20:4(8Z,11Z,14Z,17Z)/22:2(13Z,16Z)); TG(20:1(11Z)/20:4(8Z,11Z,14Z,17Z)/22:4(7Z,10Z,13Z,16Z)); TG(20:1(11Z)/20:4(8Z,11Z,14Z,17Z)/22:5(4Z,7Z,10Z,13Z,16Z)); TG(20:1(11Z)/20:4(8Z,11Z,14Z,17Z)/18:3(9Z,12Z,15Z)); TG(20:1(11Z)/20:4(8Z,11Z,14Z,17Z)/18:4(6Z,9Z,12Z,15Z)); TG(20:1(11Z)/20:4(8Z,11Z,14Z,17Z)/20:4(8Z,11Z,14Z,17Z)); TG(20:1(11Z)/20:4(8Z,11Z,14Z,17Z)/20:5(5Z,8Z,11Z,14Z,17Z)); TG(20:1(11Z)/20:4(8Z,11Z,14Z,17Z)/22:5(7Z,10Z,13Z,16Z,19Z)); TG(20:1(11Z)/20:4(8Z,11Z,14Z,17Z)/22:6(4Z,7Z,10Z,13Z,16Z,19Z)); TG(20:1(11Z)/20:4(8Z,11Z,14Z,17Z)/O-18:0); TG(20:1(11Z)/20:5(5Z,8Z,11Z,14Z,17Z)/20:1(11Z)); TG(20:1(11Z)/20:5(5Z,8Z,11Z,14Z,17Z)/20:3(5Z,8Z,11Z)); TG(20:1(11Z)/20:5(5Z,8Z,11Z,14Z,17Z)/22:1(13Z)); TG(20:1(11Z)/20:5(5Z,8Z,11Z,14Z,17Z)/24:1(15Z)); TG(20:1(11Z)/20:5(5Z,8Z,11Z,14Z,17Z)/18:2(9Z,12Z)); TG(20:1(11Z)/20:5(5Z,8Z,11Z,14Z,17Z)/18:3(6Z,9Z,12Z)); TG(20:1(11Z)/20:5(5Z,8Z,11Z,14Z,17Z)/20:2n6); TG(20:1(11Z)/20:5(5Z,8Z,11Z,14Z,17Z)/20:3n6); TG(20:1(11Z)/20:5(5Z,8Z,11Z,14Z,17Z)/20:4(5Z,8Z,11Z,14Z)); TG(20:1(11Z)/20:5(5Z,8Z,11Z,14Z,17Z)/22:2(13Z,16Z)); TG(20:1(11Z)/20:5(5Z,8Z,11Z,14Z,17Z)/22:4(7Z,10Z,13Z,16Z)); TG(20:1(11Z)/20:5(5Z,8Z,11Z,14Z,17Z)/22:5(4Z,7Z,10Z,13Z,16Z)); TG(20:1(11Z)/20:5(5Z,8Z,11Z,14Z,17Z)/18:3(9Z,12Z,15Z)); TG(20:1(11Z)/20:5(5Z,8Z,11Z,14Z,17Z)/18:4(6Z,9Z,12Z,15Z)); TG(20:1(11Z)/20:5(5Z,8Z,11Z,14Z,17Z)/20:4(8Z,11Z,14Z,17Z)); TG(20:1(11Z)/20:5(5Z,8Z,11Z,14Z,17Z)/20:5(5Z,8Z,11Z,14Z,17Z)); TG(20:1(11Z)/20:5(5Z,8Z,11Z,14Z,17Z)/22:5(7Z,10Z,13Z,16Z,19Z)); TG(20:1(11Z)/20:5(5Z,8Z,11Z,14Z,17Z)/22:6(4Z,7Z,10Z,13Z,16Z,19Z)); TG(20:1(11Z)/20:5(5Z,8Z,11Z,14Z,17Z)/O-18:0); TG(20:1(11Z)/22:5(7Z,10Z,13Z,16Z,19Z)/20:1(11Z)); TG(20:1(11Z)/22:5(7Z,10Z,13Z,16Z,19Z)/20:3(5Z,8Z,11Z)); TG(20:1(11Z)/22:5(7Z,10Z,13Z,16Z,19Z)/22:1(13Z)); TG(20:1(11Z)/22:5(7Z,10Z,13Z,16Z,19Z)/24:1(15Z)); TG(20:1(11Z)/22:5(7Z,10Z,13Z,16Z,19Z)/18:2(9Z,12Z)); TG(20:1(11Z)/22:5(7Z,10Z,13Z,16Z,19Z)/18:3(6Z,9Z,12Z)); TG(20:1(11Z)/22:5(7Z,10Z,13Z,16Z,19Z)/20:2n6); TG(20:1(11Z)/22:5(7Z,10Z,13Z,16Z,19Z)/20:3n6); TG(20:1(11Z)/22:5(7Z,10Z,13Z,16Z,19Z)/20:4(5Z,8Z,11Z,14Z)); TG(20:1(11Z)/22:5(7Z,10Z,13Z,16Z,19Z)/22:2(13Z,16Z)); TG(20:1(11Z)/22:5(7Z,10Z,13Z,16Z,19Z)/22:4(7Z,10Z,13Z,16Z)); TG(20:1(11Z)/22:5(7Z,10Z,13Z,16Z,19Z)/22:5(4Z,7Z,10Z,13Z,16Z)); TG(20:1(11Z)/22:5(7Z,10Z,13Z,16Z,19Z)/18:3(9Z,12Z,15Z)); TG(20:1(11Z)/22:5(7Z,10Z,13Z,16Z,19Z)/18:4(6Z,9Z,12Z,15Z)); TG(20:1(11Z)/22:5(7Z,10Z,13Z,16Z,19Z)/20:4(8Z,11Z,14Z,17Z)); TG(20:1(11Z)/22:5(7Z,10Z,13Z,16Z,19Z)/20:5(5Z,8Z,11Z,14Z,17Z)); TG(20:1(11Z)/22:5(7Z,10Z,13Z,16Z,19Z)/22:5(7Z,10Z,13Z,16Z,19Z)); TG(20:1(11Z)/22:5(7Z,10Z,13Z,16Z,19Z)/22:6(4Z,7Z,10Z,13Z,16Z,19Z)); TG(20:1(11Z)/22:5(7Z,10Z,13Z,16Z,19Z)/O-18:0); TG(20:1(11Z)/22:6(4Z,7Z,10Z,13Z,16Z,19Z)/20:1(11Z)); TG(20:1(11Z)/22:6(4Z,7Z,10Z,13Z,16Z,19Z)/20:3(5Z,8Z,11Z)); TG(20:1(11Z)/22:6(4Z,7Z,10Z,13Z,16Z,19Z)/22:1(13Z)); TG(20:1(11Z)/22:6(4Z,7Z,10Z,13Z,16Z,19Z)/24:1(15Z)); TG(20:1(11Z)/22:6(4Z,7Z,10Z,13Z,16Z,19Z)/18:2(9Z,12Z)); TG(20:1(11Z)/22:6(4Z,7Z,10Z,13Z,16Z,19Z)/18:3(6Z,9Z,12Z)); TG(20:1(11Z)/22:6(4Z,7Z,10Z,13Z,16Z,19Z)/20:2n6); TG(20:1(11Z)/22:6(4Z,7Z,10Z,13Z,16Z,19Z)/20:3n6); TG(20:1(11Z)/22:6(4Z,7Z,10Z,13Z,16Z,19Z)/20:4(5Z,8Z,11Z,14Z)); TG(20:1(11Z)/22:6(4Z,7Z,10Z,13Z,16Z,19Z)/22:2(13Z,16Z)); TG(20:1(11Z)/22:6(4Z,7Z,10Z,13Z,16Z,19Z)/22:4(7Z,10Z,13Z,16Z)); TG(20:1(11Z)/22:6(4Z,7Z,10Z,13Z,16Z,19Z)/22:5(4Z,7Z,10Z,13Z,16Z)); TG(20:1(11Z)/22:6(4Z,7Z,10Z,13Z,16Z,19Z)/18:3(9Z,12Z,15Z)); TG(20:1(11Z)/22:6(4Z,7Z,10Z,13Z,16Z,19Z)/18:4(6Z,9Z,12Z,15Z)); TG(20:1(11Z)/22:6(4Z,7Z,10Z,13Z,16Z,19Z)/20:4(8Z,11Z,14Z,17Z)); TG(20:1(11Z)/22:6(4Z,7Z,10Z,13Z,16Z,19Z)/20:5(5Z,8Z,11Z,14Z,17Z)); TG(20:1(11Z)/22:6(4Z,7Z,10Z,13Z,16Z,19Z)/22:5(7Z,10Z,13Z,16Z,19Z)); TG(20:1(11Z)/22:6(4Z,7Z,10Z,13Z,16Z,19Z)/22:6(4Z,7Z,10Z,13Z,16Z,19Z)); TG(20:1(11Z)/22:6(4Z,7Z,10Z,13Z,16Z,19Z)/O-18:0); TG(20:1(11Z)/O-18:0/20:1(11Z)); TG(20:1(11Z)/O-18:0/20:3(5Z,8Z,11Z)); TG(20:1(11Z)/O-18:0/22:1(13Z)); TG(20:1(11Z)/O-18:0/24:1(15Z)); TG(20:1(11Z)/O-18:0/18:2(9Z,12Z)); TG(20:1(11Z)/O-18:0/18:3(6Z,9Z,12Z)); TG(20:1(11Z)/O-18:0/20:2n6); TG(20:1(11Z)/O-18:0/20:3n6); TG(20:1(11Z)/O-18:0/20:4(5Z,8Z,11Z,14Z)); TG(20:1(11Z)/O-18:0/22:2(13Z,16Z)); TG(20:1(11Z)/O-18:0/22:4(7Z,10Z,13Z,16Z)); TG(20:1(11Z)/O-18:0/22:5(4Z,7Z,10Z,13Z,16Z)); TG(20:1(11Z)/O-18:0/18:3(9Z,12Z,15Z)); TG(20:1(11Z)/O-18:0/18:4(6Z,9Z,12Z,15Z)); TG(20:1(11Z)/O-18:0/20:4(8Z,11Z,14Z,17Z)); TG(20:1(11Z)/O-18:0/20:5(5Z,8Z,11Z,14Z,17Z)); TG(20:1(11Z)/O-18:0/22:5(7Z,10Z,13Z,16Z,19Z)); TG(20:1(11Z)/O-18:0/22:6(4Z,7Z,10Z,13Z,16Z,19Z)); TG(20:3(5Z,8Z,11Z)/14:0/20:3(5Z,8Z,11Z)); TG(20:3(5Z,8Z,11Z)/14:0/22:1(13Z)); TG(20:3(5Z,8Z,11Z)/14:0/24:1(15Z)); TG(20:3(5Z,8Z,11Z)/14:0/18:2(9Z,12Z)); TG(20:3(5Z,8Z,11Z)/14:0/18:3(6Z,9Z,12Z)); TG(20:3(5Z,8Z,11Z)/14:0/20:2n6); TG(20:3(5Z,8Z,11Z)/14:0/20:3n6); TG(20:3(5Z,8Z,11Z)/14:0/20:4(5Z,8Z,11Z,14Z)); TG(20:3(5Z,8Z,11Z)/14:0/22:2(13Z,16Z)); TG(20:3(5Z,8Z,11Z)/14:0/22:4(7Z,10Z,13Z,16Z)); TG(20:3(5Z,8Z,11Z)/14:0/22:5(4Z,7Z,10Z,13Z,16Z)); TG(20:3(5Z,8Z,11Z)/14:0/18:3(9Z,12Z,15Z)); TG(20:3(5Z,8Z,11Z)/14:0/18:4(6Z,9Z,12Z,15Z)); TG(20:3(5Z,8Z,11Z)/14:0/20:4(8Z,11Z,14Z,17Z)); TG(20:3(5Z,8Z,11Z)/14:0/20:5(5Z,8Z,11Z,14Z,17Z)); TG(20:3(5Z,8Z,11Z)/14:0/22:5(7Z,10Z,13Z,16Z,19Z)); TG(20:3(5Z,8Z,11Z)/14:0/22:6(4Z,7Z,10Z,13Z,16Z,19Z)); TG(20:3(5Z,8Z,11Z)/14:0/O-18:0); TG(20:3(5Z,8Z,11Z)/15:0/20:3(5Z,8Z,11Z)); TG(20:3(5Z,8Z,11Z)/15:0/22:1(13Z)); TG(20:3(5Z,8Z,11Z)/15:0/24:1(15Z)); TG(20:3(5Z,8Z,11Z)/15:0/18:2(9Z,12Z)); TG(20:3(5Z,8Z,11Z)/15:0/18:3(6Z,9Z,12Z)); TG(20:3(5Z,8Z,11Z)/15:0/20:2n6); TG(20:3(5Z,8Z,11Z)/15:0/20:3n6); TG(20:3(5Z,8Z,11Z)/15:0/20:4(5Z,8Z,11Z,14Z)); TG(20:3(5Z,8Z,11Z)/15:0/22:2(13Z,16Z)); TG(20:3(5Z,8Z,11Z)/15:0/22:4(7Z,10Z,13Z,16Z)); TG(20:3(5Z,8Z,11Z)/15:0/22:5(4Z,7Z,10Z,13Z,16Z)); TG(20:3(5Z,8Z,11Z)/15:0/18:3(9Z,12Z,15Z)); TG(20:3(5Z,8Z,11Z)/15:0/18:4(6Z,9Z,12Z,15Z)); TG(20:3(5Z,8Z,11Z)/15:0/20:4(8Z,11Z,14Z,17Z)); TG(20:3(5Z,8Z,11Z)/15:0/20:5(5Z,8Z,11Z,14Z,17Z)); TG(20:3(5Z,8Z,11Z)/15:0/22:5(7Z,10Z,13Z,16Z,19Z)); TG(20:3(5Z,8Z,11Z)/15:0/22:6(4Z,7Z,10Z,13Z,16Z,19Z)); TG(20:3(5Z,8Z,11Z)/15:0/O-18:0); TG(20:3(5Z,8Z,11Z)/16:0/20:3(5Z,8Z,11Z)); TG(20:3(5Z,8Z,11Z)/16:0/22:1(13Z)); TG(20:3(5Z,8Z,11Z)/16:0/24:1(15Z)); TG(20:3(5Z,8Z,11Z)/16:0/18:2(9Z,12Z)); TG(20:3(5Z,8Z,11Z)/16:0/18:3(6Z,9Z,12Z)); TG(20:3(5Z,8Z,11Z)/16:0/20:2n6); TG(20:3(5Z,8Z,11Z)/16:0/20:3n6); TG(20:3(5Z,8Z,11Z)/16:0/20:4(5Z,8Z,11Z,14Z)); TG(20:3(5Z,8Z,11Z)/16:0/22:2(13Z,16Z)); TG(20:3(5Z,8Z,11Z)/16:0/22:4(7Z,10Z,13Z,16Z)); TG(20:3(5Z,8Z,11Z)/16:0/22:5(4Z,7Z,10Z,13Z,16Z)); TG(20:3(5Z,8Z,11Z)/16:0/18:3(9Z,12Z,15Z)); TG(20:3(5Z,8Z,11Z)/16:0/18:4(6Z,9Z,12Z,15Z)); TG(20:3(5Z,8Z,11Z)/16:0/20:4(8Z,11Z,14Z,17Z)); TG(20:3(5Z,8Z,11Z)/16:0/20:5(5Z,8Z,11Z,14Z,17Z)); TG(20:3(5Z,8Z,11Z)/16:0/22:5(7Z,10Z,13Z,16Z,19Z)); TG(20:3(5Z,8Z,11Z)/16:0/22:6(4Z,7Z,10Z,13Z,16Z,19Z)); TG(20:3(5Z,8Z,11Z)/16:0/O-18:0); TG(20:3(5Z,8Z,11Z)/18:0/20:3(5Z,8Z,11Z)); TG(20:3(5Z,8Z,11Z)/18:0/22:1(13Z)); TG(20:3(5Z,8Z,11Z)/18:0/24:1(15Z)); TG(20:3(5Z,8Z,11Z)/18:0/18:2(9Z,12Z)); TG(20:3(5Z,8Z,11Z)/18:0/18:3(6Z,9Z,12Z)); TG(20:3(5Z,8Z,11Z)/18:0/20:2n6); TG(20:3(5Z,8Z,11Z)/18:0/20:3n6); TG(20:3(5Z,8Z,11Z)/18:0/20:4(5Z,8Z,11Z,14Z)); TG(20:3(5Z,8Z,11Z)/18:0/22:2(13Z,16Z)); TG(20:3(5Z,8Z,11Z)/18:0/22:4(7Z,10Z,13Z,16Z)); TG(20:3(5Z,8Z,11Z)/18:0/22:5(4Z,7Z,10Z,13Z,16Z)); TG(20:3(5Z,8Z,11Z)/18:0/18:3(9Z,12Z,15Z)); TG(20:3(5Z,8Z,11Z)/18:0/18:4(6Z,9Z,12Z,15Z)); TG(20:3(5Z,8Z,11Z)/18:0/20:4(8Z,11Z,14Z,17Z)); TG(20:3(5Z,8Z,11Z)/18:0/20:5(5Z,8Z,11Z,14Z,17Z)); TG(20:3(5Z,8Z,11Z)/18:0/22:5(7Z,10Z,13Z,16Z,19Z)); TG(20:3(5Z,8Z,11Z)/18:0/22:6(4Z,7Z,10Z,13Z,16Z,19Z)); TG(20:3(5Z,8Z,11Z)/18:0/O-18:0); TG(20:3(5Z,8Z,11Z)/20:0/20:3(5Z,8Z,11Z)); TG(20:3(5Z,8Z,11Z)/20:0/22:1(13Z)); TG(20:3(5Z,8Z,11Z)/20:0/24:1(15Z)); TG(20:3(5Z,8Z,11Z)/20:0/18:2(9Z,12Z)); TG(20:3(5Z,8Z,11Z)/20:0/18:3(6Z,9Z,12Z)); TG(20:3(5Z,8Z,11Z)/20:0/20:2n6); TG(20:3(5Z,8Z,11Z)/20:0/20:3n6); TG(20:3(5Z,8Z,11Z)/20:0/20:4(5Z,8Z,11Z,14Z)); TG(20:3(5Z,8Z,11Z)/20:0/22:2(13Z,16Z)); TG(20:3(5Z,8Z,11Z)/20:0/22:4(7Z,10Z,13Z,16Z)); TG(20:3(5Z,8Z,11Z)/20:0/22:5(4Z,7Z,10Z,13Z,16Z)); TG(20:3(5Z,8Z,11Z)/20:0/18:3(9Z,12Z,15Z)); TG(20:3(5Z,8Z,11Z)/20:0/18:4(6Z,9Z,12Z,15Z)); TG(20:3(5Z,8Z,11Z)/20:0/20:4(8Z,11Z,14Z,17Z)); TG(20:3(5Z,8Z,11Z)/20:0/20:5(5Z,8Z,11Z,14Z,17Z)); TG(20:3(5Z,8Z,11Z)/20:0/22:5(7Z,10Z,13Z,16Z,19Z)); TG(20:3(5Z,8Z,11Z)/20:0/22:6(4Z,7Z,10Z,13Z,16Z,19Z)); TG(20:3(5Z,8Z,11Z)/20:0/O-18:0); TG(20:3(5Z,8Z,11Z)/22:0/20:3(5Z,8Z,11Z)); TG(20:3(5Z,8Z,11Z)/22:0/22:1(13Z)); TG(20:3(5Z,8Z,11Z)/22:0/24:1(15Z)); TG(20:3(5Z,8Z,11Z)/22:0/18:2(9Z,12Z)); TG(20:3(5Z,8Z,11Z)/22:0/18:3(6Z,9Z,12Z)); TG(20:3(5Z,8Z,11Z)/22:0/20:2n6); TG(20:3(5Z,8Z,11Z)/22:0/20:3n6); TG(20:3(5Z,8Z,11Z)/22:0/20:4(5Z,8Z,11Z,14Z)); TG(20:3(5Z,8Z,11Z)/22:0/22:2(13Z,16Z)); TG(20:3(5Z,8Z,11Z)/22:0/22:4(7Z,10Z,13Z,16Z)); TG(20:3(5Z,8Z,11Z)/22:0/22:5(4Z,7Z,10Z,13Z,16Z)); TG(20:3(5Z,8Z,11Z)/22:0/18:3(9Z,12Z,15Z)); TG(20:3(5Z,8Z,11Z)/22:0/18:4(6Z,9Z,12Z,15Z)); TG(20:3(5Z,8Z,11Z)/22:0/20:4(8Z,11Z,14Z,17Z)); TG(20:3(5Z,8Z,11Z)/22:0/20:5(5Z,8Z,11Z,14Z,17Z)); TG(20:3(5Z,8Z,11Z)/22:0/22:5(7Z,10Z,13Z,16Z,19Z)); TG(20:3(5Z,8Z,11Z)/22:0/22:6(4Z,7Z,10Z,13Z,16Z,19Z)); TG(20:3(5Z,8Z,11Z)/22:0/O-18:0); TG(20:3(5Z,8Z,11Z)/24:0/20:3(5Z,8Z,11Z)); TG(20:3(5Z,8Z,11Z)/24:0/22:1(13Z)); TG(20:3(5Z,8Z,11Z)/24:0/24:1(15Z)); TG(20:3(5Z,8Z,11Z)/24:0/18:2(9Z,12Z)); TG(20:3(5Z,8Z,11Z)/24:0/18:3(6Z,9Z,12Z)); TG(20:3(5Z,8Z,11Z)/24:0/20:2n6); TG(20:3(5Z,8Z,11Z)/24:0/20:3n6); TG(20:3(5Z,8Z,11Z)/24:0/20:4(5Z,8Z,11Z,14Z)); TG(20:3(5Z,8Z,11Z)/24:0/22:2(13Z,16Z)); TG(20:3(5Z,8Z,11Z)/24:0/22:4(7Z,10Z,13Z,16Z)); TG(20:3(5Z,8Z,11Z)/24:0/22:5(4Z,7Z,10Z,13Z,16Z)); TG(20:3(5Z,8Z,11Z)/24:0/18:3(9Z,12Z,15Z)); TG(20:3(5Z,8Z,11Z)/24:0/18:4(6Z,9Z,12Z,15Z)); TG(20:3(5Z,8Z,11Z)/24:0/20:4(8Z,11Z,14Z,17Z)); TG(20:3(5Z,8Z,11Z)/24:0/20:5(5Z,8Z,11Z,14Z,17Z)); TG(20:3(5Z,8Z,11Z)/24:0/22:5(7Z,10Z,13Z,16Z,19Z)); TG(20:3(5Z,8Z,11Z)/24:0/22:6(4Z,7Z,10Z,13Z,16Z,19Z)); TG(20:3(5Z,8Z,11Z)/24:0/O-18:0); TG(20:3(5Z,8Z,11Z)/14:1(9Z)/20:3(5Z,8Z,11Z)); TG(20:3(5Z,8Z,11Z)/14:1(9Z)/22:1(13Z)); TG(20:3(5Z,8Z,11Z)/14:1(9Z)/24:1(15Z)); TG(20:3(5Z,8Z,11Z)/14:1(9Z)/18:2(9Z,12Z)); TG(20:3(5Z,8Z,11Z)/14:1(9Z)/18:3(6Z,9Z,12Z)); TG(20:3(5Z,8Z,11Z)/14:1(9Z)/20:2n6); TG(20:3(5Z,8Z,11Z)/14:1(9Z)/20:3n6); TG(20:3(5Z,8Z,11Z)/14:1(9Z)/20:4(5Z,8Z,11Z,14Z)); TG(20:3(5Z,8Z,11Z)/14:1(9Z)/22:2(13Z,16Z)); TG(20:3(5Z,8Z,11Z)/14:1(9Z)/22:4(7Z,10Z,13Z,16Z)); TG(20:3(5Z,8Z,11Z)/14:1(9Z)/22:5(4Z,7Z,10Z,13Z,16Z)); TG(20:3(5Z,8Z,11Z)/14:1(9Z)/18:3(9Z,12Z,15Z)); TG(20:3(5Z,8Z,11Z)/14:1(9Z)/18:4(6Z,9Z,12Z,15Z)); TG(20:3(5Z,8Z,11Z)/14:1(9Z)/20:4(8Z,11Z,14Z,17Z)); TG(20:3(5Z,8Z,11Z)/14:1(9Z)/20:5(5Z,8Z,11Z,14Z,17Z)); TG(20:3(5Z,8Z,11Z)/14:1(9Z)/22:5(7Z,10Z,13Z,16Z,19Z)); TG(20:3(5Z,8Z,11Z)/14:1(9Z)/22:6(4Z,7Z,10Z,13Z,16Z,19Z)); TG(20:3(5Z,8Z,11Z)/14:1(9Z)/O-18:0); TG(20:3(5Z,8Z,11Z)/16:1(9Z)/20:3(5Z,8Z,11Z)); TG(20:3(5Z,8Z,11Z)/16:1(9Z)/22:1(13Z)); TG(20:3(5Z,8Z,11Z)/16:1(9Z)/24:1(15Z)); TG(20:3(5Z,8Z,11Z)/16:1(9Z)/18:2(9Z,12Z)); TG(20:3(5Z,8Z,11Z)/16:1(9Z)/18:3(6Z,9Z,12Z)); TG(20:3(5Z,8Z,11Z)/16:1(9Z)/20:2n6); TG(20:3(5Z,8Z,11Z)/16:1(9Z)/20:3n6); TG(20:3(5Z,8Z,11Z)/16:1(9Z)/20:4(5Z,8Z,11Z,14Z)); TG(20:3(5Z,8Z,11Z)/16:1(9Z)/22:2(13Z,16Z)); TG(20:3(5Z,8Z,11Z)/16:1(9Z)/22:4(7Z,10Z,13Z,16Z)); TG(20:3(5Z,8Z,11Z)/16:1(9Z)/22:5(4Z,7Z,10Z,13Z,16Z)); TG(20:3(5Z,8Z,11Z)/16:1(9Z)/18:3(9Z,12Z,15Z)); TG(20:3(5Z,8Z,11Z)/16:1(9Z)/18:4(6Z,9Z,12Z,15Z)); TG(20:3(5Z,8Z,11Z)/16:1(9Z)/20:4(8Z,11Z,14Z,17Z)); TG(20:3(5Z,8Z,11Z)/16:1(9Z)/20:5(5Z,8Z,11Z,14Z,17Z)); TG(20:3(5Z,8Z,11Z)/16:1(9Z)/22:5(7Z,10Z,13Z,16Z,19Z)); TG(20:3(5Z,8Z,11Z)/16:1(9Z)/22:6(4Z,7Z,10Z,13Z,16Z,19Z)); TG(20:3(5Z,8Z,11Z)/16:1(9Z)/O-18:0); TG(20:3(5Z,8Z,11Z)/18:1(11Z)/20:3(5Z,8Z,11Z)); TG(20:3(5Z,8Z,11Z)/18:1(11Z)/22:1(13Z)); TG(20:3(5Z,8Z,11Z)/18:1(11Z)/24:1(15Z)); TG(20:3(5Z,8Z,11Z)/18:1(11Z)/18:2(9Z,12Z)); TG(20:3(5Z,8Z,11Z)/18:1(11Z)/18:3(6Z,9Z,12Z)); TG(20:3(5Z,8Z,11Z)/18:1(11Z)/20:2n6); TG(20:3(5Z,8Z,11Z)/18:1(11Z)/20:3n6); TG(20:3(5Z,8Z,11Z)/18:1(11Z)/20:4(5Z,8Z,11Z,14Z)); TG(20:3(5Z,8Z,11Z)/18:1(11Z)/22:2(13Z,16Z)); TG(20:3(5Z,8Z,11Z)/18:1(11Z)/22:4(7Z,10Z,13Z,16Z)); TG(20:3(5Z,8Z,11Z)/18:1(11Z)/22:5(4Z,7Z,10Z,13Z,16Z)); TG(20:3(5Z,8Z,11Z)/18:1(11Z)/18:3(9Z,12Z,15Z)); TG(20:3(5Z,8Z,11Z)/18:1(11Z)/18:4(6Z,9Z,12Z,15Z)); TG(20:3(5Z,8Z,11Z)/18:1(11Z)/20:4(8Z,11Z,14Z,17Z)); TG(20:3(5Z,8Z,11Z)/18:1(11Z)/20:5(5Z,8Z,11Z,14Z,17Z)); TG(20:3(5Z,8Z,11Z)/18:1(11Z)/22:5(7Z,10Z,13Z,16Z,19Z)); TG(20:3(5Z,8Z,11Z)/18:1(11Z)/22:6(4Z,7Z,10Z,13Z,16Z,19Z)); TG(20:3(5Z,8Z,11Z)/18:1(11Z)/O-18:0); TG(20:3(5Z,8Z,11Z)/18:1(9Z)/20:3(5Z,8Z,11Z)); TG(20:3(5Z,8Z,11Z)/18:1(9Z)/22:1(13Z)); TG(20:3(5Z,8Z,11Z)/18:1(9Z)/24:1(15Z)); TG(20:3(5Z,8Z,11Z)/18:1(9Z)/18:2(9Z,12Z)); TG(20:3(5Z,8Z,11Z)/18:1(9Z)/18:3(6Z,9Z,12Z)); TG(20:3(5Z,8Z,11Z)/18:1(9Z)/20:2n6); TG(20:3(5Z,8Z,11Z)/18:1(9Z)/20:3n6); TG(20:3(5Z,8Z,11Z)/18:1(9Z)/20:4(5Z,8Z,11Z,14Z)); TG(20:3(5Z,8Z,11Z)/18:1(9Z)/22:2(13Z,16Z)); TG(20:3(5Z,8Z,11Z)/18:1(9Z)/22:4(7Z,10Z,13Z,16Z)); TG(20:3(5Z,8Z,11Z)/18:1(9Z)/22:5(4Z,7Z,10Z,13Z,16Z)); TG(20:3(5Z,8Z,11Z)/18:1(9Z)/18:3(9Z,12Z,15Z)); TG(20:3(5Z,8Z,11Z)/18:1(9Z)/18:4(6Z,9Z,12Z,15Z)); TG(20:3(5Z,8Z,11Z)/18:1(9Z)/20:4(8Z,11Z,14Z,17Z)); TG(20:3(5Z,8Z,11Z)/18:1(9Z)/20:5(5Z,8Z,11Z,14Z,17Z)); TG(20:3(5Z,8Z,11Z)/18:1(9Z)/22:5(7Z,10Z,13Z,16Z,19Z)); TG(20:3(5Z,8Z,11Z)/18:1(9Z)/22:6(4Z,7Z,10Z,13Z,16Z,19Z)); TG(20:3(5Z,8Z,11Z)/18:1(9Z)/O-18:0); TG(20:3(5Z,8Z,11Z)/20:1(11Z)/20:3(5Z,8Z,11Z)); TG(20:3(5Z,8Z,11Z)/20:1(11Z)/22:1(13Z)); TG(20:3(5Z,8Z,11Z)/20:1(11Z)/24:1(15Z)); TG(20:3(5Z,8Z,11Z)/20:1(11Z)/18:2(9Z,12Z)); TG(20:3(5Z,8Z,11Z)/20:1(11Z)/18:3(6Z,9Z,12Z)); TG(20:3(5Z,8Z,11Z)/20:1(11Z)/20:2n6); TG(20:3(5Z,8Z,11Z)/20:1(11Z)/20:3n6); TG(20:3(5Z,8Z,11Z)/20:1(11Z)/20:4(5Z,8Z,11Z,14Z)); TG(20:3(5Z,8Z,11Z)/20:1(11Z)/22:2(13Z,16Z)); TG(20:3(5Z,8Z,11Z)/20:1(11Z)/22:4(7Z,10Z,13Z,16Z)); TG(20:3(5Z,8Z,11Z)/20:1(11Z)/22:5(4Z,7Z,10Z,13Z,16Z)); TG(20:3(5Z,8Z,11Z)/20:1(11Z)/18:3(9Z,12Z,15Z)); TG(20:3(5Z,8Z,11Z)/20:1(11Z)/18:4(6Z,9Z,12Z,15Z)); TG(20:3(5Z,8Z,11Z)/20:1(11Z)/20:4(8Z,11Z,14Z,17Z)); TG(20:3(5Z,8Z,11Z)/20:1(11Z)/20:5(5Z,8Z,11Z,14Z,17Z)); TG(20:3(5Z,8Z,11Z)/20:1(11Z)/22:5(7Z,10Z,13Z,16Z,19Z)); TG(20:3(5Z,8Z,11Z)/20:1(11Z)/22:6(4Z,7Z,10Z,13Z,16Z,19Z)); TG(20:3(5Z,8Z,11Z)/20:1(11Z)/O-18:0); TG(20:3(5Z,8Z,11Z)/20:3(5Z,8Z,11Z)/20:3(5Z,8Z,11Z)); TG(20:3(5Z,8Z,11Z)/20:3(5Z,8Z,11Z)/22:1(13Z)); TG(20:3(5Z,8Z,11Z)/20:3(5Z,8Z,11Z)/24:1(15Z)); TG(20:3(5Z,8Z,11Z)/20:3(5Z,8Z,11Z)/18:2(9Z,12Z)); TG(20:3(5Z,8Z,11Z)/20:3(5Z,8Z,11Z)/18:3(6Z,9Z,12Z)); TG(20:3(5Z,8Z,11Z)/20:3(5Z,8Z,11Z)/20:2n6); TG(20:3(5Z,8Z,11Z)/20:3(5Z,8Z,11Z)/20:3n6); TG(20:3(5Z,8Z,11Z)/20:3(5Z,8Z,11Z)/20:4(5Z,8Z,11Z,14Z)); TG(20:3(5Z,8Z,11Z)/20:3(5Z,8Z,11Z)/22:2(13Z,16Z)); TG(20:3(5Z,8Z,11Z)/20:3(5Z,8Z,11Z)/22:4(7Z,10Z,13Z,16Z)); TG(20:3(5Z,8Z,11Z)/20:3(5Z,8Z,11Z)/22:5(4Z,7Z,10Z,13Z,16Z)); TG(20:3(5Z,8Z,11Z)/20:3(5Z,8Z,11Z)/18:3(9Z,12Z,15Z)); TG(20:3(5Z,8Z,11Z)/20:3(5Z,8Z,11Z)/18:4(6Z,9Z,12Z,15Z)); TG(20:3(5Z,8Z,11Z)/20:3(5Z,8Z,11Z)/20:4(8Z,11Z,14Z,17Z)); TG(20:3(5Z,8Z,11Z)/20:3(5Z,8Z,11Z)/20:5(5Z,8Z,11Z,14Z,17Z)); TG(20:3(5Z,8Z,11Z)/20:3(5Z,8Z,11Z)/22:5(7Z,10Z,13Z,16Z,19Z)); TG(20:3(5Z,8Z,11Z)/20:3(5Z,8Z,11Z)/22:6(4Z,7Z,10Z,13Z,16Z,19Z)); TG(20:3(5Z,8Z,11Z)/20:3(5Z,8Z,11Z)/O-18:0); TG(20:3(5Z,8Z,11Z)/22:1(13Z)/20:3(5Z,8Z,11Z)); TG(20:3(5Z,8Z,11Z)/22:1(13Z)/22:1(13Z)); TG(20:3(5Z,8Z,11Z)/22:1(13Z)/24:1(15Z)); TG(20:3(5Z,8Z,11Z)/22:1(13Z)/18:2(9Z,12Z)); TG(20:3(5Z,8Z,11Z)/22:1(13Z)/18:3(6Z,9Z,12Z)); TG(20:3(5Z,8Z,11Z)/22:1(13Z)/20:2n6); TG(20:3(5Z,8Z,11Z)/22:1(13Z)/20:3n6); TG(20:3(5Z,8Z,11Z)/22:1(13Z)/20:4(5Z,8Z,11Z,14Z)); TG(20:3(5Z,8Z,11Z)/22:1(13Z)/22:2(13Z,16Z)); TG(20:3(5Z,8Z,11Z)/22:1(13Z)/22:4(7Z,10Z,13Z,16Z)); TG(20:3(5Z,8Z,11Z)/22:1(13Z)/22:5(4Z,7Z,10Z,13Z,16Z)); TG(20:3(5Z,8Z,11Z)/22:1(13Z)/18:3(9Z,12Z,15Z)); TG(20:3(5Z,8Z,11Z)/22:1(13Z)/18:4(6Z,9Z,12Z,15Z)); TG(20:3(5Z,8Z,11Z)/22:1(13Z)/20:4(8Z,11Z,14Z,17Z)); TG(20:3(5Z,8Z,11Z)/22:1(13Z)/20:5(5Z,8Z,11Z,14Z,17Z)); TG(20:3(5Z,8Z,11Z)/22:1(13Z)/22:5(7Z,10Z,13Z,16Z,19Z)); TG(20:3(5Z,8Z,11Z)/22:1(13Z)/22:6(4Z,7Z,10Z,13Z,16Z,19Z)); TG(20:3(5Z,8Z,11Z)/22:1(13Z)/O-18:0); TG(20:3(5Z,8Z,11Z)/24:1(15Z)/20:3(5Z,8Z,11Z)); TG(20:3(5Z,8Z,11Z)/24:1(15Z)/22:1(13Z)); TG(20:3(5Z,8Z,11Z)/24:1(15Z)/24:1(15Z)); TG(20:3(5Z,8Z,11Z)/24:1(15Z)/18:2(9Z,12Z)); TG(20:3(5Z,8Z,11Z)/24:1(15Z)/18:3(6Z,9Z,12Z)); TG(20:3(5Z,8Z,11Z)/24:1(15Z)/20:2n6); TG(20:3(5Z,8Z,11Z)/24:1(15Z)/20:3n6); TG(20:3(5Z,8Z,11Z)/24:1(15Z)/20:4(5Z,8Z,11Z,14Z)); TG(20:3(5Z,8Z,11Z)/24:1(15Z)/22:2(13Z,16Z)); TG(20:3(5Z,8Z,11Z)/24:1(15Z)/22:4(7Z,10Z,13Z,16Z)); TG(20:3(5Z,8Z,11Z)/24:1(15Z)/22:5(4Z,7Z,10Z,13Z,16Z)); TG(20:3(5Z,8Z,11Z)/24:1(15Z)/18:3(9Z,12Z,15Z)); TG(20:3(5Z,8Z,11Z)/24:1(15Z)/18:4(6Z,9Z,12Z,15Z)); TG(20:3(5Z,8Z,11Z)/24:1(15Z)/20:4(8Z,11Z,14Z,17Z)); TG(20:3(5Z,8Z,11Z)/24:1(15Z)/20:5(5Z,8Z,11Z,14Z,17Z)); TG(20:3(5Z,8Z,11Z)/24:1(15Z)/22:5(7Z,10Z,13Z,16Z,19Z)); TG(20:3(5Z,8Z,11Z)/24:1(15Z)/22:6(4Z,7Z,10Z,13Z,16Z,19Z)); TG(20:3(5Z,8Z,11Z)/24:1(15Z)/O-18:0); TG(20:3(5Z,8Z,11Z)/18:2(9Z,12Z)/20:3(5Z,8Z,11Z)); TG(20:3(5Z,8Z,11Z)/18:2(9Z,12Z)/22:1(13Z)); TG(20:3(5Z,8Z,11Z)/18:2(9Z,12Z)/24:1(15Z)); TG(20:3(5Z,8Z,11Z)/18:2(9Z,12Z)/18:2(9Z,12Z)); TG(20:3(5Z,8Z,11Z)/18:2(9Z,12Z)/18:3(6Z,9Z,12Z)); TG(20:3(5Z,8Z,11Z)/18:2(9Z,12Z)/20:2n6); TG(20:3(5Z,8Z,11Z)/18:2(9Z,12Z)/20:3n6); TG(20:3(5Z,8Z,11Z)/18:2(9Z,12Z)/20:4(5Z,8Z,11Z,14Z)); TG(20:3(5Z,8Z,11Z)/18:2(9Z,12Z)/22:2(13Z,16Z)); TG(20:3(5Z,8Z,11Z)/18:2(9Z,12Z)/22:4(7Z,10Z,13Z,16Z)); TG(20:3(5Z,8Z,11Z)/18:2(9Z,12Z)/22:5(4Z,7Z,10Z,13Z,16Z)); TG(20:3(5Z,8Z,11Z)/18:2(9Z,12Z)/18:3(9Z,12Z,15Z)); TG(20:3(5Z,8Z,11Z)/18:2(9Z,12Z)/18:4(6Z,9Z,12Z,15Z)); TG(20:3(5Z,8Z,11Z)/18:2(9Z,12Z)/20:4(8Z,11Z,14Z,17Z)); TG(20:3(5Z,8Z,11Z)/18:2(9Z,12Z)/20:5(5Z,8Z,11Z,14Z,17Z)); TG(20:3(5Z,8Z,11Z)/18:2(9Z,12Z)/22:5(7Z,10Z,13Z,16Z,19Z)); TG(20:3(5Z,8Z,11Z)/18:2(9Z,12Z)/22:6(4Z,7Z,10Z,13Z,16Z,19Z)); TG(20:3(5Z,8Z,11Z)/18:2(9Z,12Z)/O-18:0); TG(20:3(5Z,8Z,11Z)/18:3(6Z,9Z,12Z)/20:3(5Z,8Z,11Z)); TG(20:3(5Z,8Z,11Z)/18:3(6Z,9Z,12Z)/22:1(13Z)); TG(20:3(5Z,8Z,11Z)/18:3(6Z,9Z,12Z)/24:1(15Z)); TG(20:3(5Z,8Z,11Z)/18:3(6Z,9Z,12Z)/18:2(9Z,12Z)); TG(20:3(5Z,8Z,11Z)/18:3(6Z,9Z,12Z)/18:3(6Z,9Z,12Z)); TG(20:3(5Z,8Z,11Z)/18:3(6Z,9Z,12Z)/20:2n6); TG(20:3(5Z,8Z,11Z)/18:3(6Z,9Z,12Z)/20:3n6); TG(20:3(5Z,8Z,11Z)/18:3(6Z,9Z,12Z)/20:4(5Z,8Z,11Z,14Z)); TG(20:3(5Z,8Z,11Z)/18:3(6Z,9Z,12Z)/22:2(13Z,16Z)); TG(20:3(5Z,8Z,11Z)/18:3(6Z,9Z,12Z)/22:4(7Z,10Z,13Z,16Z)); TG(20:3(5Z,8Z,11Z)/18:3(6Z,9Z,12Z)/22:5(4Z,7Z,10Z,13Z,16Z)); TG(20:3(5Z,8Z,11Z)/18:3(6Z,9Z,12Z)/18:3(9Z,12Z,15Z)); TG(20:3(5Z,8Z,11Z)/18:3(6Z,9Z,12Z)/18:4(6Z,9Z,12Z,15Z)); TG(20:3(5Z,8Z,11Z)/18:3(6Z,9Z,12Z)/20:4(8Z,11Z,14Z,17Z)); TG(20:3(5Z,8Z,11Z)/18:3(6Z,9Z,12Z)/20:5(5Z,8Z,11Z,14Z,17Z)); TG(20:3(5Z,8Z,11Z)/18:3(6Z,9Z,12Z)/22:5(7Z,10Z,13Z,16Z,19Z)); TG(20:3(5Z,8Z,11Z)/18:3(6Z,9Z,12Z)/22:6(4Z,7Z,10Z,13Z,16Z,19Z)); TG(20:3(5Z,8Z,11Z)/18:3(6Z,9Z,12Z)/O-18:0); TG(20:3(5Z,8Z,11Z)/20:2n6/20:3(5Z,8Z,11Z)); TG(20:3(5Z,8Z,11Z)/20:2n6/22:1(13Z)); TG(20:3(5Z,8Z,11Z)/20:2n6/24:1(15Z)); TG(20:3(5Z,8Z,11Z)/20:2n6/18:2(9Z,12Z)); TG(20:3(5Z,8Z,11Z)/20:2n6/18:3(6Z,9Z,12Z)); TG(20:3(5Z,8Z,11Z)/20:2n6/20:2n6); TG(20:3(5Z,8Z,11Z)/20:2n6/20:3n6); TG(20:3(5Z,8Z,11Z)/20:2n6/20:4(5Z,8Z,11Z,14Z)); TG(20:3(5Z,8Z,11Z)/20:2n6/22:2(13Z,16Z)); TG(20:3(5Z,8Z,11Z)/20:2n6/22:4(7Z,10Z,13Z,16Z)); TG(20:3(5Z,8Z,11Z)/20:2n6/22:5(4Z,7Z,10Z,13Z,16Z)); TG(20:3(5Z,8Z,11Z)/20:2n6/18:3(9Z,12Z,15Z)); TG(20:3(5Z,8Z,11Z)/20:2n6/18:4(6Z,9Z,12Z,15Z)); TG(20:3(5Z,8Z,11Z)/20:2n6/20:4(8Z,11Z,14Z,17Z)); TG(20:3(5Z,8Z,11Z)/20:2n6/20:5(5Z,8Z,11Z,14Z,17Z)); TG(20:3(5Z,8Z,11Z)/20:2n6/22:5(7Z,10Z,13Z,16Z,19Z)); TG(20:3(5Z,8Z,11Z)/20:2n6/22:6(4Z,7Z,10Z,13Z,16Z,19Z)); TG(20:3(5Z,8Z,11Z)/20:2n6/O-18:0); TG(20:3(5Z,8Z,11Z)/20:3n6/20:3(5Z,8Z,11Z)); TG(20:3(5Z,8Z,11Z)/20:3n6/22:1(13Z)); TG(20:3(5Z,8Z,11Z)/20:3n6/24:1(15Z)); TG(20:3(5Z,8Z,11Z)/20:3n6/18:2(9Z,12Z)); TG(20:3(5Z,8Z,11Z)/20:3n6/18:3(6Z,9Z,12Z)); TG(20:3(5Z,8Z,11Z)/20:3n6/20:2n6); TG(20:3(5Z,8Z,11Z)/20:3n6/20:3n6); TG(20:3(5Z,8Z,11Z)/20:3n6/20:4(5Z,8Z,11Z,14Z)); TG(20:3(5Z,8Z,11Z)/20:3n6/22:2(13Z,16Z)); TG(20:3(5Z,8Z,11Z)/20:3n6/22:4(7Z,10Z,13Z,16Z)); TG(20:3(5Z,8Z,11Z)/20:3n6/22:5(4Z,7Z,10Z,13Z,16Z)); TG(20:3(5Z,8Z,11Z)/20:3n6/18:3(9Z,12Z,15Z)); TG(20:3(5Z,8Z,11Z)/20:3n6/18:4(6Z,9Z,12Z,15Z)); TG(20:3(5Z,8Z,11Z)/20:3n6/20:4(8Z,11Z,14Z,17Z)); TG(20:3(5Z,8Z,11Z)/20:3n6/20:5(5Z,8Z,11Z,14Z,17Z)); TG(20:3(5Z,8Z,11Z)/20:3n6/22:5(7Z,10Z,13Z,16Z,19Z)); TG(20:3(5Z,8Z,11Z)/20:3n6/22:6(4Z,7Z,10Z,13Z,16Z,19Z)); TG(20:3(5Z,8Z,11Z)/20:3n6/O-18:0); TG(20:3(5Z,8Z,11Z)/20:4(5Z,8Z,11Z,14Z)/20:3(5Z,8Z,11Z)); TG(20:3(5Z,8Z,11Z)/20:4(5Z,8Z,11Z,14Z)/22:1(13Z)); TG(20:3(5Z,8Z,11Z)/20:4(5Z,8Z,11Z,14Z)/24:1(15Z)); TG(20:3(5Z,8Z,11Z)/20:4(5Z,8Z,11Z,14Z)/18:2(9Z,12Z)); TG(20:3(5Z,8Z,11Z)/20:4(5Z,8Z,11Z,14Z)/18:3(6Z,9Z,12Z)); TG(20:3(5Z,8Z,11Z)/20:4(5Z,8Z,11Z,14Z)/20:2n6); TG(20:3(5Z,8Z,11Z)/20:4(5Z,8Z,11Z,14Z)/20:3n6); TG(20:3(5Z,8Z,11Z)/20:4(5Z,8Z,11Z,14Z)/20:4(5Z,8Z,11Z,14Z)); TG(20:3(5Z,8Z,11Z)/20:4(5Z,8Z,11Z,14Z)/22:2(13Z,16Z)); TG(20:3(5Z,8Z,11Z)/20:4(5Z,8Z,11Z,14Z)/22:4(7Z,10Z,13Z,16Z)); TG(20:3(5Z,8Z,11Z)/20:4(5Z,8Z,11Z,14Z)/22:5(4Z,7Z,10Z,13Z,16Z)); TG(20:3(5Z,8Z,11Z)/20:4(5Z,8Z,11Z,14Z)/18:3(9Z,12Z,15Z)); TG(20:3(5Z,8Z,11Z)/20:4(5Z,8Z,11Z,14Z)/18:4(6Z,9Z,12Z,15Z)); TG(20:3(5Z,8Z,11Z)/20:4(5Z,8Z,11Z,14Z)/20:4(8Z,11Z,14Z,17Z)); TG(20:3(5Z,8Z,11Z)/20:4(5Z,8Z,11Z,14Z)/20:5(5Z,8Z,11Z,14Z,17Z)); TG(20:3(5Z,8Z,11Z)/20:4(5Z,8Z,11Z,14Z)/22:5(7Z,10Z,13Z,16Z,19Z)); TG(20:3(5Z,8Z,11Z)/20:4(5Z,8Z,11Z,14Z)/22:6(4Z,7Z,10Z,13Z,16Z,19Z)); TG(20:3(5Z,8Z,11Z)/20:4(5Z,8Z,11Z,14Z)/O-18:0); TG(20:3(5Z,8Z,11Z)/22:2(13Z,16Z)/20:3(5Z,8Z,11Z)); TG(20:3(5Z,8Z,11Z)/22:2(13Z,16Z)/22:1(13Z)); TG(20:3(5Z,8Z,11Z)/22:2(13Z,16Z)/24:1(15Z)); TG(20:3(5Z,8Z,11Z)/22:2(13Z,16Z)/18:2(9Z,12Z)); TG(20:3(5Z,8Z,11Z)/22:2(13Z,16Z)/18:3(6Z,9Z,12Z)); TG(20:3(5Z,8Z,11Z)/22:2(13Z,16Z)/20:2n6); TG(20:3(5Z,8Z,11Z)/22:2(13Z,16Z)/20:3n6); TG(20:3(5Z,8Z,11Z)/22:2(13Z,16Z)/20:4(5Z,8Z,11Z,14Z)); TG(20:3(5Z,8Z,11Z)/22:2(13Z,16Z)/22:2(13Z,16Z)); TG(20:3(5Z,8Z,11Z)/22:2(13Z,16Z)/22:4(7Z,10Z,13Z,16Z)); TG(20:3(5Z,8Z,11Z)/22:2(13Z,16Z)/22:5(4Z,7Z,10Z,13Z,16Z)); TG(20:3(5Z,8Z,11Z)/22:2(13Z,16Z)/18:3(9Z,12Z,15Z)); TG(20:3(5Z,8Z,11Z)/22:2(13Z,16Z)/18:4(6Z,9Z,12Z,15Z)); TG(20:3(5Z,8Z,11Z)/22:2(13Z,16Z)/20:4(8Z,11Z,14Z,17Z)); TG(20:3(5Z,8Z,11Z)/22:2(13Z,16Z)/20:5(5Z,8Z,11Z,14Z,17Z)); TG(20:3(5Z,8Z,11Z)/22:2(13Z,16Z)/22:5(7Z,10Z,13Z,16Z,19Z)); TG(20:3(5Z,8Z,11Z)/22:2(13Z,16Z)/22:6(4Z,7Z,10Z,13Z,16Z,19Z)); TG(20:3(5Z,8Z,11Z)/22:2(13Z,16Z)/O-18:0); TG(20:3(5Z,8Z,11Z)/22:4(7Z,10Z,13Z,16Z)/20:3(5Z,8Z,11Z)); TG(20:3(5Z,8Z,11Z)/22:4(7Z,10Z,13Z,16Z)/22:1(13Z))